28137.14 (emmamglass/PATHGENN): Nicotinate and nicotinamide metabolism
Organism: Prevotella veroralis
13 reactions and 16 genes.
The model file names no subsystems; reactions are grouped by the subsystem or pathway that their identifiers have in BiGG, VMH, KEGG or MetaCyc, so a group may be only a fragment of its pathway.
Gene identifiers with a prefix, such as pmuc:ING2E5A_2393, appear to be sequence matches in KEGG and can belong to other species.

reaction | equation | compartment | EC | gene rule | PMID
NAD diphosphatase | H2O + NAD => Nicotinamide ribonucleotide + AMP + 2 H+ | cytosol | 3.6.1.22, 3.6.1.9 | pmuc:ING2E5A_2393 or pdn:HMPREF9137_1399 | -
Nicotinamide-D-ribonucleotide amidohydrolase | H2O + Nicotinamide ribonucleotide <=> NH3 + Nicotinate ribonucleotide | cytosol | 3.5.1.42 | pdn:HMPREF9137_2324 | -
Deamino-NAD+ nucleotidohydrolase | Deamido-NAD + H2O <=> AMP + Nicotinate ribonucleotide + 2 H+ | cytosol | 3.6.1.22, 3.6.1.9 | pmuc:ING2E5A_2393 or pdn:HMPREF9137_1399 | -
Atp:Nicotinamide-Nucleotide Adenylyltransferase, Nucleus | ATP + Nicotinate ribonucleotide => PPi + Deamido-NAD | cytosol | 2.7.7.1, 2.7.7.18 | gdj:Gdia_1083 or pmz:HMPREF0659_A5245 | -
Nad(+) Synthase (Glutamine-Hydrolysing) | H2O + ATP + L-Glutamine + Deamido-NAD => NAD + PPi + AMP + L-Glutamate + 2 H+ | cytosol | 6.3.5.1 | pdn:HMPREF9137_1250 | -
Nicotinate D-ribonucleotide phosphohydrolase | H2O + Nicotinate ribonucleotide => Phosphate + Nicotinate D-ribonucleoside | cytosol | 3.1.3.5 | dun:FDZ78_08885 or ase:ACPL_680 or pmz:HMPREF0659_A6072 or pmz:HMPREF0659_A6915 or mfn:Ga0123462_0850 or pje:CRM71_02125 | -
Nicotinate D-ribonucleoside:orthophosphate ribosyltransferase | Nicotinate D-ribonucleoside + Phosphate <=> Niacin + H+ + Ribose 1-phosphate | cytosol | 2.4.2.1 | pje:CRM71_04150 | -
Nicotinate Phosphoribosyltransferase | PPi + Nicotinate ribonucleotide <=> PRPP + Niacin | cytosol | 2.4.2.11 | pdn:HMPREF9137_1538 | -
Nicotinamidase | H2O + Nicotinamide <=> NH3 + Niacin | cytosol | 3.5.1.19, 3.5.1.4 | pmz:HMPREF0659_A5518 | -
N-Ribosylnicotinamide:orthophosphate ribosyltransferase | N-Ribosylnicotinamide + Phosphate <=> Nicotinamide + H+ + Ribose 1-phosphate | cytosol | 2.4.2.1 | pje:CRM71_04150 | -
Atp:Nicotinamide-Nucleotide Adenylyltransferase, Nucleus | ATP + Nicotinamide ribonucleotide <=> NAD + PPi | cytosol | 2.7.7.1, 2.7.7.18 | gdj:Gdia_1083 or pmz:HMPREF0659_A5245 | -
Nicotinamide ribonucleotide phosphohydrolase | H2O + Nicotinamide ribonucleotide <=> Phosphate + N-Ribosylnicotinamide | cytosol | 3.1.3.5 | dun:FDZ78_08885 or ase:ACPL_680 or pmz:HMPREF0659_A6072 or pmz:HMPREF0659_A6915 or mfn:Ga0123462_0850 or pje:CRM71_02125 | -
Rxnbwi-19.X | ATP + NAD <=> NADP + ADP + H+ | cytosol | 2.7.1.23 | pfus:ADJ77_05645 | -

Genes: pmuc:ING2E5A_2393, pdn:HMPREF9137_1399, pdn:HMPREF9137_2324, gdj:Gdia_1083, pmz:HMPREF0659_A5245, pje:CRM71_04150, dun:FDZ78_08885, ase:ACPL_680, pmz:HMPREF0659_A6072, pmz:HMPREF0659_A6915, mfn:Ga0123462_0850, pje:CRM71_02125, pdn:HMPREF9137_1250, pdn:HMPREF9137_1538, pfus:ADJ77_05645, pmz:HMPREF0659_A5518